A KEGG organism pathway
Organism: Ralstonia wenshanensis (Prokaryotes > Bacteria > Betaproteobacteria > Ralstonia)
The steps and any description are KEGG's general ones. This genome's genes are matched to them by orthology.
Only part of this genome's gene assignments is listed here.

Reaction sequence 1:
1) ADP => dADP. dADP + Thioredoxin disulfide + H2O <=> Thioredoxin + ADP (R02017, EC 1.17.4.1). Catalysed by ribonucleoside-diphosphate reductase alpha chain: KOL96_00975, KOL96_20825; ribonucleoside-diphosphate reductase beta chain: KOL96_20820.
2) dADP <=> dATP. ATP + dADP <=> ADP + dATP (R01137, EC 2.7.4.6). Catalysed by nucleoside-diphosphate kinase: ndk (KOL96_13335).
3) New starting compound: GDP => dGDP. dGDP + Thioredoxin disulfide + H2O <=> GDP + Thioredoxin (R02019, EC 1.17.4.1). Catalysed by ribonucleoside-diphosphate reductase alpha chain: KOL96_00975, KOL96_20825; ribonucleoside-diphosphate reductase beta chain: KOL96_20820.
4) dGDP <=> dGTP. ATP + dGDP <=> ADP + dGTP (R01857, EC 2.7.4.6). Catalysed by nucleoside-diphosphate kinase: ndk.
5) New starting compound: CDP => dCDP. dCDP + Thioredoxin disulfide + H2O <=> Thioredoxin + CDP (R02024, EC 1.17.4.1). Catalysed by ribonucleoside-diphosphate reductase alpha chain: KOL96_00975, KOL96_20825; ribonucleoside-diphosphate reductase beta chain: KOL96_20820.
6) dCDP <=> dCTP. ATP + dCDP <=> ADP + dCTP (R02326, EC 2.7.4.6). Catalysed by nucleoside-diphosphate kinase: ndk.
7) New starting compound: UDP <=> dUDP. dUDP + Thioredoxin disulfide + H2O <=> Thioredoxin + UDP (R02018, EC 1.17.4.1). Catalysed by ribonucleoside-diphosphate reductase alpha chain: KOL96_00975, KOL96_20825; ribonucleoside-diphosphate reductase beta chain: KOL96_20820.
8) dUDP <=> dUTP. ATP + dUDP <=> ADP + dUTP (R02331, EC 2.7.4.6). Catalysed by nucleoside-diphosphate kinase: ndk.

Reaction sequence 2:
1) UDP <=> dUDP. Reaction R02018 (KOL96_00975, KOL96_20825, KOL96_20820), as in step 7 of reaction sequence 1.
2) dUDP <=> dUTP. Reaction R02331 (ndk), as in step 8 of reaction sequence 1.
3) dUTP => dUMP. dUTP + H2O <=> dUMP + Diphosphate (R02100, EC 3.6.1.23). Catalysed by dUTP diphosphatase: dut (KOL96_19435).
4) dUMP => dTMP. dUMP + 5,10-Methylenetetrahydrofolate <=> Dihydrofolate + dTMP (R02101, EC 2.1.1.45). Catalysed by thymidylate synthase: KOL96_12135.
5) dTMP => dTDP. ATP + dTMP <=> ADP + dTDP (R02094, EC 2.7.4.9). Catalysed by dTMP kinase: tmk (KOL96_15260).
6) dTDP <=> dTTP. ATP + dTDP <=> ADP + dTTP (R02093, EC 2.7.4.6). Catalysed by nucleoside-diphosphate kinase: ndk.

Reaction sequence 3:
1) IMP => Xanthosine 5'-phosphate. IMP + NAD+ + H2O <=> Xanthosine 5'-phosphate + NADH + H+ (R01130, EC 1.1.1.205). Catalysed by IMP dehydrogenase: guaB (KOL96_14715).
2) Xanthosine 5'-phosphate => GMP. ATP + Xanthosine 5'-phosphate + Ammonia <=> AMP + Diphosphate + GMP (R01230, EC 6.3.5.2). Catalysed by GMP synthase (glutamine-hydrolysing): KOL96_13040, guaA (KOL96_14725). Alternatively: ATP + Xanthosine 5'-phosphate + L-Glutamine + H2O <=> AMP + Diphosphate + GMP + L-Glutamate (R01231, EC 6.3.5.2). Catalysed by GMP synthase (glutamine-hydrolysing): KOL96_13040, guaA.
3) GMP <=> GDP. ATP + GMP <=> ADP + GDP (R00332, EC 2.7.4.8). Catalysed by guanylate kinase: gmk (KOL96_17975).
4) GDP <=> GTP. ATP + GDP <=> ADP + GTP (R00330, EC 2.7.4.6). Catalysed by nucleoside-diphosphate kinase: ndk.

Reaction sequence 4:
1) UMP <=> UDP. ATP + UMP <=> ADP + UDP (R00158, EC 2.7.4.22). Catalysed by uridylate kinase: pyrH (KOL96_14585).
2) UDP <=> UTP. ATP + UDP <=> ADP + UTP (R00156, EC 2.7.4.6). Catalysed by nucleoside-diphosphate kinase: ndk.
3) UTP => CTP. ATP + UTP + Ammonia <=> ADP + Orthophosphate + CTP (R00571, EC 6.3.4.2). Catalysed by CTP synthase: KOL96_12895. Alternatively: ATP + UTP + L-Glutamine + H2O <=> ADP + Orthophosphate + CTP + L-Glutamate (R00573, EC 6.3.4.2). Catalysed by CTP synthase: KOL96_12895.
4) CTP <=> CDP. ATP + CDP <=> ADP + CTP (R00570, EC 2.7.4.6). Catalysed by nucleoside-diphosphate kinase: ndk.

Reaction sequence 5 (genes listed for only part of it):
1) AMP => IMP. Reaction R00181.
2) IMP => Inosine. IMP + H2O <=> Inosine + Orthophosphate (R01126, EC 3.1.3.5). Catalysed by 5'/3'-nucleotidase: surE (KOL96_13300).
3) From the substrate of step 1: AMP => Adenosine. AMP + H2O <=> Adenosine + Orthophosphate (R00183, EC 3.1.3.5). Catalysed by 5'/3'-nucleotidase: surE.
4) Adenosine => Inosine. Adenosine + H2O <=> Inosine + Ammonia (R01560, EC 3.5.4.4). Catalysed by purine-nucleoside/S-methyl-5'-thioadenosine phosphorylase / adenosine deaminase: pgeF (KOL96_15810).
5) Inosine <=> Hypoxanthine. Inosine + Orthophosphate <=> Hypoxanthine + alpha-D-Ribose 1-phosphate (R01863, EC 2.4.2.1). Catalysed by purine-nucleoside/S-methyl-5'-thioadenosine phosphorylase / adenosine deaminase: pgeF; purine/pyrimidine-nucleoside phosphorylase: KOL96_19860.
6) Hypoxanthine => Xanthine. Hypoxanthine + NAD+ + H2O <=> Xanthine + NADH + H+ (R01768, EC 1.17.1.4). Catalysed by xanthine dehydrogenase YagR molybdenum-binding subunit: KOL96_22370; xanthine dehydrogenase YagS FAD-binding subunit: KOL96_22375; xanthine dehydrogenase small subunit: xdhA (KOL96_17515); xanthine dehydrogenase large subunit: xdhB (KOL96_17520); xanthine dehydrogenase YagT iron-sulfur-binding subunit: KOL96_22380.
7) Xanthine => Urate. Xanthine + NAD+ + H2O <=> Urate + NADH + H+ (R02103, EC 1.17.1.4). Catalysed by xanthine dehydrogenase YagR molybdenum-binding subunit: KOL96_22370; xanthine dehydrogenase YagS FAD-binding subunit: KOL96_22375; xanthine dehydrogenase small subunit: xdhA; xanthine dehydrogenase large subunit: xdhB; xanthine dehydrogenase YagT iron-sulfur-binding subunit: KOL96_22380.

Reaction sequence 6:
1) IMP => N6-(1,2-Dicarboxyethyl)-AMP. GTP + IMP + L-Aspartate <=> GDP + Orthophosphate + N6-(1,2-Dicarboxyethyl)-AMP (R01135, EC 6.3.4.4). Catalysed by adenylosuccinate synthase: KOL96_13410.
2) N6-(1,2-Dicarboxyethyl)-AMP => AMP. N6-(1,2-Dicarboxyethyl)-AMP <=> Fumarate + AMP (R01083, EC 4.3.2.2). Catalysed by adenylosuccinate lyase: purB (KOL96_20405).
3) AMP <=> ADP. ATP + AMP <=> 2 ADP (R00127, EC 2.7.4.3). Catalysed by adenylate kinase: adk (KOL96_19770).
4) ADP <=> ATP. ATP + NDP <=> ADP + Nucleoside triphosphate (R00331, EC 2.7.4.6). Catalysed by nucleoside-diphosphate kinase: ndk.

Reaction sequence 7:
1) GMP => Guanosine. GMP + H2O <=> Guanosine + Orthophosphate (R01227, EC 3.1.3.5). Catalysed by 5'/3'-nucleotidase: surE.
2) Guanosine <=> Guanine. Guanosine + Orthophosphate <=> Guanine + alpha-D-Ribose 1-phosphate (R02147, EC 2.4.2.1). Catalysed by purine-nucleoside/S-methyl-5'-thioadenosine phosphorylase / adenosine deaminase: pgeF; purine/pyrimidine-nucleoside phosphorylase: KOL96_19860.
3) Guanine => Xanthine. Guanine + H2O <=> Xanthine + Ammonia (R01676, EC 3.5.4.3). Catalysed by guanine deaminase: guaD (KOL96_17535).
4) Xanthine => Urate. Reaction R02103 (KOL96_22370, KOL96_22375, xdhA, xdhB, KOL96_22380), as in step 7 of reaction sequence 5.

Further reactions:
AMP => Adenine. AMP + H2O <=> Adenine + D-Ribose 5-phosphate (R00182, EC 3.2.2.4). Catalysed by AMP nucleosidase: KOL96_03560.
Adenine <=> AMP. AMP + Diphosphate <=> Adenine + 5-Phospho-alpha-D-ribose 1-diphosphate (R00190, EC 2.4.2.7). Catalysed by adenine phosphoribosyltransferase: KOL96_09545.
Adenine => Hypoxanthine. Adenine + H2O <=> Hypoxanthine + Ammonia (R01244, EC 3.5.4.2). Catalysed by adenine deaminase: KOL96_17530.
Hypoxanthine => IMP. IMP + Diphosphate <=> Hypoxanthine + 5-Phospho-alpha-D-ribose 1-diphosphate (R01132, EC 2.4.2.8). Catalysed by hypoxanthine phosphoribosyltransferase: KOL96_20875.
dGTP => Deoxyguanosine. dGTP + H2O <=> Deoxyguanosine + Triphosphate (R01856, EC 3.1.5.1). Catalysed by dGTPase: KOL96_21685.
dGMP => Deoxyguanosine. dGMP + H2O <=> Deoxyguanosine + Orthophosphate (R01968, EC 3.1.3.5). Catalysed by 5'/3'-nucleotidase: surE.
Guanine => GMP. GMP + Diphosphate <=> Guanine + 5-Phospho-alpha-D-ribose 1-diphosphate (R01229, EC 2.4.2.8). Catalysed by hypoxanthine phosphoribosyltransferase: KOL96_20875.
dGMP <=> dGDP. ATP + dGMP <=> ADP + dGDP (R02090, EC 2.7.4.8). Catalysed by guanylate kinase: gmk.
Uracil => UMP. UMP + Diphosphate <=> Uracil + 5-Phospho-alpha-D-ribose 1-diphosphate (R00966, EC 2.4.2.9). Catalysed by uracil phosphoribosyltransferase: upp (KOL96_18130); pyrimidine operon attenuation protein / uracil phosphoribosyltransferase: pyrR (KOL96_11140).
UMP => Uridine. UMP + H2O <=> Uridine + Orthophosphate (R00963, EC 3.1.3.5). Catalysed by 5'/3'-nucleotidase: surE.
Uridine <=> Uracil. Uridine + Orthophosphate <=> Uracil + alpha-D-Ribose 1-phosphate (R01876, EC 2.4.2.2). Catalysed by purine/pyrimidine-nucleoside phosphorylase: KOL96_19860.
CMP => Cytidine. CMP + H2O <=> Cytidine + Orthophosphate (R00511, EC 3.1.3.5). Catalysed by 5'/3'-nucleotidase: surE.
CMP <=> CDP. ATP + CMP <=> ADP + CDP (R00512, EC 2.7.4.25). Catalysed by CMP/dCMP kinase: cmk (KOL96_11935).
Cytidine <=> Cytosine. Cytidine + Orthophosphate <=> Cytosine + alpha-D-Ribose 1-phosphate (R02296, EC 2.4.2.2). Catalysed by purine/pyrimidine-nucleoside phosphorylase: KOL96_19860.
dUMP => dUDP. ATP + dUMP <=> ADP + dUDP (R02098, EC 2.7.4.9). Catalysed by dTMP kinase: tmk.
dUMP => Deoxyuridine. dUMP + H2O <=> Deoxyuridine + Orthophosphate (R02102, EC 3.1.3.5). Catalysed by 5'/3'-nucleotidase: surE.
dCMP => Deoxycytidine. dCMP + H2O <=> Deoxycytidine + Orthophosphate (R01664, EC 3.1.3.5). Catalysed by 5'/3'-nucleotidase: surE.
dCMP <=> dCDP. ATP + dCMP <=> ADP + dCDP (R01665, EC 2.7.4.25). Catalysed by CMP/dCMP kinase: cmk.
dCTP => dUTP. dCTP + H2O <=> dUTP + Ammonia (R02325, EC 3.5.4.13). Catalysed by dCTP deaminase: KOL96_18930.
dTMP => Thymidine. dTMP + H2O <=> Thymidine + Orthophosphate (R01569, EC 3.1.3.5). Catalysed by 5'/3'-nucleotidase: surE.
Thymidine <=> Thymine. Thymidine + Orthophosphate <=> Thymine + 2-Deoxy-D-ribose 1-phosphate (R01570, EC 2.4.2.2, 2.4.2.4). Catalysed by thymidine phosphorylase: KOL96_00515; purine/pyrimidine-nucleoside phosphorylase: KOL96_19860.
dTTP => dTMP. dTTP + H2O <=> dTMP + Diphosphate (R11323, EC 3.6.1.-). Catalysed by nucleoside triphosphate pyrophosphatase: maf (KOL96_18170).
Adenosine <=> AMP. ATP + Adenosine <=> ADP + AMP (R00185, EC 2.7.1.20). Catalysed by adenosine kinase: KOL96_20765.
Adenosine <=> Adenine. Adenosine + Orthophosphate <=> Adenine + alpha-D-Ribose 1-phosphate (R01561, EC 2.4.2.1). Catalysed by purine-nucleoside/S-methyl-5'-thioadenosine phosphorylase / adenosine deaminase: pgeF; purine/pyrimidine-nucleoside phosphorylase: KOL96_19860.
Xanthine => Xanthosine 5'-phosphate. Xanthosine 5'-phosphate + Diphosphate <=> Xanthine + 5-Phospho-alpha-D-ribose 1-diphosphate (R02142, EC 2.4.2.8). Catalysed by hypoxanthine phosphoribosyltransferase: KOL96_20875.
Xanthosine 5'-phosphate => Xanthosine. Xanthosine 5'-phosphate + H2O <=> Xanthosine + Orthophosphate (R02719, EC 3.1.3.5). Catalysed by 5'/3'-nucleotidase: surE.
Xanthosine <=> Xanthine. Xanthosine + Orthophosphate <=> Xanthine + alpha-D-Ribose 1-phosphate (R02297, EC 2.4.2.1). Catalysed by purine/pyrimidine-nucleoside phosphorylase: KOL96_19860.
ATP => dATP. ATP + Formate <=> dATP + CO2 + H2O (R11634, EC 1.1.98.6). Catalysed by ribonucleoside-triphosphate reductase (formate): KOL96_16810.
GTP => dGTP. GTP + Formate <=> dGTP + CO2 + H2O (R11633, EC 1.1.98.6). Catalysed by ribonucleoside-triphosphate reductase (formate): KOL96_16810.
UTP => UMP. UTP + H2O <=> UMP + Diphosphate (R00662, EC 3.6.1.-). Catalysed by nucleoside triphosphate pyrophosphatase: maf.
UTP => dUTP. UTP + Formate <=> dUTP + CO2 + H2O (R11635, EC 1.1.98.6). Catalysed by ribonucleoside-triphosphate reductase (formate): KOL96_16810.
CTP => CMP. CTP + H2O <=> CMP + Diphosphate (R00515, EC 3.6.1.-). Catalysed by nucleoside triphosphate pyrophosphatase: maf.
CTP => dCTP. CTP + Formate <=> dCTP + CO2 + H2O (R11636, EC 1.1.98.6). Catalysed by ribonucleoside-triphosphate reductase (formate): KOL96_16810.
XTP => Xanthosine 5'-phosphate. XTP + H2O <=> Xanthosine 5'-phosphate + Diphosphate (R02720, EC 3.6.1.66). Catalysed by XTP/dITP diphosphohydrolase: rdgB (KOL96_18000).
dIDP <=> dITP. ATP + dIDP <=> ADP + dITP (R03530, EC 2.7.4.6). Catalysed by nucleoside-diphosphate kinase: ndk.
dITP => 2'-Deoxyinosine 5'-phosphate. dITP + H2O <=> 2'-Deoxyinosine 5'-phosphate + Diphosphate (R03531, EC 3.6.1.66). Catalysed by XTP/dITP diphosphohydrolase: rdgB.
2'-Deoxyinosine 5'-phosphate => Deoxyinosine. 2'-Deoxyinosine 5'-phosphate + H2O <=> Deoxyinosine + Orthophosphate (R12958, EC 3.1.3.5). Catalysed by 5'/3'-nucleotidase: surE.
IDP <=> ITP. ATP + IDP <=> ADP + ITP (R00722, EC 2.7.4.6). Catalysed by nucleoside-diphosphate kinase: ndk.
dAMP <=> dADP. ATP + dAMP <=> ADP + dADP (R01547, EC 2.7.4.3). Catalysed by adenylate kinase: adk.
dAMP => Deoxyadenosine. dAMP + H2O <=> Deoxyadenosine + Orthophosphate (R02088, EC 3.1.3.5). Catalysed by 5'/3'-nucleotidase: surE.

Name of this pathway: Nucleotide metabolism - Ralstonia wenshanensis
KEGG pathway rwe01232
Class: Pathway map

Modules complete in this genome:
Adenine ribonucleotide biosynthesis, IMP => ADP,ATP (M00049)
Guanine ribonucleotide biosynthesis, IMP => GDP,GTP (M00050)
Pyrimidine ribonucleotide biosynthesis, UMP => UDP/UTP,CDP/CTP (M00052)
Deoxyribonucleotide biosynthesis, ADP/GDP/CDP/UDP => dATP/dGTP/dCTP/dUTP (M00053)
Pyrimidine deoxyribonucleotide biosynthesis, UDP => dTTP (M00938)
Guanine ribonucleotide degradation, GMP => Urate (M00959)
Adenine ribonucleotide degradation, AMP => Urate (M00958)
